Lactobacillus crispatus 125-2-CHN (Tjmoutinho/Lactobacillus): Thiamine metabolism
Organism: Lactobacillus crispatus
6 reactions and 5 genes.
The model file names no subsystems; reactions are grouped by the subsystem or pathway that their identifiers have in BiGG, VMH, KEGG or MetaCyc, so a group may be only a fragment of its pathway.

reaction | equation | compartment | EC | gene rule | PMID
ATP:thiamine diphosphotransferase | ATP + Thiamin <=> AMP + TPP + H+ | cytosol | 2.7.6.2 | 575595_._3_._peg_._544 | -
ATP:thiamin-phosphate phosphotransferase | ATP + H+ + Thiamine phosphate <=> ADP + TPP | cytosol | 2.7.4.16 | 575595_._3_._peg_._417 | -
Thiamin hydrolase | H2O + Thiamin => H+ + Toxopyrimidine + 4-Methyl-5--2-hydroxyethyl-thiazole | cytosol | 3.5.99.2 | 575595_._3_._peg_._1510 | -
ATP:4-amino-5-hydroxymethyl-2-methylpyrimidine 5-phosphotransferase | ATP + Toxopyrimidine <=> ADP + H+ + 4-Amino-5-phosphomethyl-2-methylpyrimidine | cytosol | 2.7.1.49 | 575595_._3_._peg_._1151 | -
ATP:4-amino-2-methyl-5-phosphomethylpyrimidine phosphotransferase | ATP + H+ + 4-Amino-5-phosphomethyl-2-methylpyrimidine <=> ADP + 4-Amino-2-methyl-5-diphosphomethylpyrimidine | cytosol | 2.7.4.7 | 575595_._3_._peg_._1151 | -
1-Deoxy-D-xylulose-5-phosphate pyruvate-lyase (carboxylating) | Pyruvate + H+ + Glyceraldehyde3-phosphate => CO2 + 1-deoxy-D-xylulose5-phosphate | cytosol | 2.2.1.7 | 575595_._3_._peg_._1731 | -